Methane metabolism in an organism or community that the file does not name
Subsystem of Peptoniphilus_3 (cgj-tang/MAMBO_MCMC_run), a genome-scale metabolic model of an organism or community that the file does not name. It holds 3 reactions and 3 genes.
The model file names no subsystems; reactions are grouped by the subsystem or pathway that their identifiers have in BiGG, VMH, KEGG or MetaCyc, so a group may be only a fragment of its pathway.

reaction | equation | compartment | EC | gene rule | PMID
D-Fructose-1,6-bisphosphate D-glyceraldehyde-3-phosphate-lyase | D-fructose-1,6-bisphosphate <-> Glycerone-phosphate + Glyceraldehyde3-phosphate | cytosol_0 | 4.1.2.13 | kb|g.2465.peg.975 | -
ATP:D-fructose-6-phosphate 1-phosphotransferase | ATP + D-fructose-6-phosphate <-> ADP + D-fructose-1,6-bisphosphate | cytosol_0 | 2.7.1.11 | kb|g.2465.peg.25 | -
D-Fructose-1,6-bisphosphate 1-phosphohydrolase | H2O + D-fructose-1,6-bisphosphate -> Phosphate + H+ + D-fructose-6-phosphate | cytosol_0 | 3.1.3.11 | kb|g.2465.peg.1107 | -